Citrobacter_youngae_Metacyc (JunGeng/Microbiota-D3): conversion of succinate to propanoate
Organism: Citrobacter youngae
3 reactions and 3 genes.

reaction | equation | compartment | EC | gene rule | PMID
RXN0-310: methylmalonyl-CoA decarboxylase | (R)-methylmalonyl-CoA + H+ -> CO2 + propanoyl-CoA | system | - | scpB [WP_003026994.1] | -
RXN0-268: propionyl-CoA:succinate CoA transferase | propanoyl-CoA + succinate <-> propanoate + succinyl-CoA | system | - | WP_124020900.1 | -
METHYLMALONYL-COA-MUT-RXN: methylmalonyl-CoA mutase | (R)-methylmalonyl-CoA <-> succinyl-CoA | system | 5.4.99.2 | WP_124020898.1 | -